Primary bile acid biosynthesis in Bacillus anthracis str. 'Ames Ancestor'
Subsystem of Path2Models BMID000000141590, a genome-scale metabolic model of Bacillus anthracis str. 'Ames Ancestor'. It holds 2 reactions and 1 gene.
The model assigns no subsystems; reactions are grouped by the KEGG pathway of their KEGG reaction, so a group may be only a fragment of its pathway. Arrows are two-way because the pipeline did not curate directions.

reaction | equation | compartment | EC | gene rule | PMID
MNXR5927_i: Glycocholate amidohydrolase | glycocholate + H2O ⇌ glycine + cholate | intracellular | 3.5.1.24 | GBAA_RS18925 [GBAA_3898] | -
MNXR35763_i: Taurocholate amidohydrolase | H2O + Taurocholate ⇌ taurine + cholate | intracellular | 3.5.1.24 | GBAA_RS18925 [GBAA_3898] | -